EMBL GEMs Gluconobacter oxydans 621H: Tyrosine, Tryptophan, and Phenylalanine Metabolism
Organism: Gluconobacter oxydans 621H
20 reactions and 22 genes.
The model file names no subsystems; reactions are grouped by the subsystem or pathway that their identifiers have in BiGG, VMH, KEGG or MetaCyc, so a group may be only a fragment of its pathway.

reaction | equation | compartment | EC | gene rule | PMID
DDPA: 3-deoxy-D-arabino-heptulosonate 7-phosphate synthetase | D-Erythrose 4-phosphate + H2O + Phosphoenolpyruvate -> 2-Dehydro-3-deoxy-D-arabino-heptonate 7-phosphate + Phosphate | cytosol | 2.5.1.54 | WP_011253289.1 | -
DHQS: 3-dehydroquinate synthase | 2-Dehydro-3-deoxy-D-arabino-heptonate 7-phosphate -> 3-Dehydroquinate + Phosphate | cytosol | 4.2.3.4 | WP_011253308.1 | -
DHQTi: 3-dehydroquinate dehydratase, irreversible | 3-Dehydroquinate -> 3-Dehydroshikimate + H2O | cytosol | 4.2.1.10 | WP_011252021.1 | -
SHK3Dr: Shikimate dehydrogenase | 3-Dehydroshikimate + H+ + NADPH <-> NADP+ + Shikimate | cytosol | 1.1.1.282 | WP_011253472.1 | -
SHKK: Shikimate kinase | ATP + Shikimate -> ADP + H+ + Shikimate 5-phosphate | cytosol | 2.7.1.71 | - | -
PSCVT: 3-phosphoshikimate 1-carboxyvinyltransferase | Phosphoenolpyruvate + Shikimate 5-phosphate <-> 5-O-(1-Carboxyvinyl)-3-phosphoshikimate + Phosphate | cytosol | 2.5.1.19 | WP_011252175.1 | -
CHORS: Chorismate synthase | 5-O-(1-Carboxyvinyl)-3-phosphoshikimate -> Chorismate + Phosphate | cytosol | 4.2.3.5 | WP_011253504.1 | -
ANS: Anthranilate synthase | Chorismate + L-Glutamine -> Anthranilate + L-Glutamate + H+ + Pyruvate | cytosol | 4.1.3.27 | WP_024716669.1 or WP_024716899.1 or (WP_011253789.1 and WP_024716899.1) | -
ANPRT: Anthranilate phosphoribosyltransferase | Anthranilate + 5-Phospho-alpha-D-ribose 1-diphosphate -> Diphosphate + N-(5-Phospho-D-ribosyl)anthranilate | cytosol | 2.4.2.18 | WP_011253790.1 or WP_024716899.1 | -
PRAIi: Phosphoribosylanthranilate isomerase (irreversible) | N-(5-Phospho-D-ribosyl)anthranilate -> 1-(2-Carboxyphenylamino)-1-deoxy-D-ribulose 5-phosphate | cytosol | 5.3.1.24 | WP_011253738.1 | -
IGPS: Indole-3-glycerol-phosphate synthase | 1-(2-Carboxyphenylamino)-1-deoxy-D-ribulose 5-phosphate + H+ -> C'-(3-Indolyl)-glycerol 3-phosphate + CO2 + H2O | cytosol | 4.1.1.48 | WP_011253791.1 | -
TRPS1: Tryptophan synthase (indoleglycerol phosphate) | C'-(3-Indolyl)-glycerol 3-phosphate + L-Serine -> Glyceraldehyde 3-phosphate + H2O + L-Tryptophan | cytosol | 4.2.1.20 | WP_011252754.1 and WP_011252755.1 | -
TRPS3: Tryptophan synthase (indoleglycerol phosphate) | C'-(3-Indolyl)-glycerol 3-phosphate -> Glyceraldehyde 3-phosphate + Indole | cytosol | 4.2.1.20 | WP_011252755.1 | -
TRPS2: Tryptophan synthase (indole) | Indole + L-Serine -> H2O + L-Tryptophan | cytosol | 4.2.1.20 | WP_011252754.1 | -
PHETA1: Phenylalanine transaminase | 2-Oxoglutarate + L-Phenylalanine <-> L-Glutamate + Phenylpyruvate | cytosol | 2.6.1.9 | WP_011252062.1 or WP_011252664.1 or WP_024717130.1 or WP_034954212.1 | -
TYRTA: Tyrosine transaminase | 2-Oxoglutarate + L-Tyrosine <-> 3-(4-Hydroxyphenyl)pyruvate + L-Glutamate | cytosol | 2.6.1.1, 2.6.1.5, 2.6.1.57 | WP_011252062.1 or WP_011252664.1 or WP_024717130.1 or WP_034954212.1 | -
CHORM: Chorismate mutase | Chorismate -> Prephenate | cytosol | 5.4.99.5 | WP_024716777.1 | -
PPND: Prephenate dehydrogenase | NAD+ + Prephenate -> 3-(4-Hydroxyphenyl)pyruvate + CO2 + NADH | cytosol | 1.3.1.12 | WP_011252175.1 or WP_011253755.1 or WP_024716777.1 | -
PPNDH: Prephenate dehydratase | H+ + Prephenate -> CO2 + H2O + Phenylpyruvate | cytosol | 4.2.1.91 | WP_011251663.1 | -
INDPYRD: Indole 3 pyruvate decarboxylase | H+ + Indolepyruvate <-> CO2 + Indole 3 acetaldehyde | cytosol | 4.1.1.74 | WP_011252642.1 | -

Genes: WP_011253790.1, WP_024716899.1, WP_024716669.1, WP_011253789.1, WP_024716777.1, WP_011253504.1, WP_011253289.1, WP_011253308.1, WP_011252021.1, WP_011253791.1, WP_011252642.1, WP_011252062.1, WP_011252664.1, WP_024717130.1, WP_034954212.1, WP_011252175.1, WP_011253755.1, WP_011251663.1, WP_011253738.1, WP_011253472.1, WP_011252754.1, WP_011252755.1